16bestgem Thalassiosira pseudonana: very long chain fatty acid biosynthesis II
Organism: Thalassiosira pseudonana
12 reactions and 12 genes.

1. 3-oxo-arachidoyl-CoA synthase (RXN-13294)
   malonyl-CoA + stearoyl-CoA + H+ → 3-oxoicosanoyl-CoA + CO2 + CoA  (cytosol)
   Genes: (THAPSDRAFT_728) or (THAPSDRAFT_263707) or (THAPSDRAFT_3741) or (THAPS_23386) or (THAPSDRAFT_22362) or (THAPSDRAFT_93)

2. 3-oxo-arachidoyl-CoA reductase (RXN-13298)
   3-oxoicosanoyl-CoA + NADPH + H+ → (3R)-3-hydroxy-arachidoyl-CoA + NADP+  (cytosol)
   Genes: (THAPS_35459) or (THAPSDRAFT_22650)

3. trans-arachidon-2-enoyl-CoA reductase (RXN-13306)
   trans-arachido-2-enoyl-CoA + NADPH + H+ → arachidoyl-CoA + NADP+  (cytosol)
   Genes: (THAPSDRAFT_33911) or (THAPSDRAFT_9867) or (THAPSDRAFT_263997 and THAPSDRAFT_263994)

4. 3-oxo-behenoyl-CoA synthase (RXN-13295)
   malonyl-CoA + arachidoyl-CoA + H+ → 3-oxobehenoyl-CoA + CO2 + CoA  (cytosol)
   Genes: (THAPSDRAFT_263707) or (THAPSDRAFT_3741) or (THAPSDRAFT_22362) or (THAPSDRAFT_728) or (THAPS_23386) or (THAPSDRAFT_93)

5. 3-oxo-behenoyl-CoA reductase (RXN-13299)
   3-oxobehenoyl-CoA + NADPH + H+ → (3R)-3-hydroxybehenoyl-CoA + NADP+  (cytosol)
   Genes: (THAPSDRAFT_22650) or (THAPS_35459)

6. trans-docosan-2-enoyl-CoA reductase (RXN-13307)
   trans-docos-2-enoyl-CoA + NADPH + H+ → docosanoyl-CoA + NADP+  (cytosol)
   Genes: (THAPSDRAFT_33911) or (THAPSDRAFT_9867) or (THAPSDRAFT_263997 and THAPSDRAFT_263994)

7. 3-oxo-lignoceronyl-CoA synthase (RXN-13297)
   malonyl-CoA + docosanoyl-CoA + H+ → 3-oxolignoceroyl-CoA + CO2 + CoA  (cytosol)
   Genes: (THAPSDRAFT_728) or (THAPSDRAFT_263707) or (THAPSDRAFT_3741) or (THAPS_23386) or (THAPSDRAFT_22362) or (THAPSDRAFT_93)

8. 3-oxo-lignoceroyl-CoA reductase (RXN-13300)
   3-oxolignoceroyl-CoA + NADPH + H+ → (3R)-3-hydroxylignoceroyl-CoA + NADP+  (cytosol)
   Genes: (THAPSDRAFT_22650) or (THAPS_35459)

9. trans-lignocero-2-enoyl-CoA reductase (RXN-13308)
   trans-lignocer-2-enoyl-CoA + NADPH + H+ → lignoceroyl-CoA + NADP+  (cytosol)
   Genes: (THAPSDRAFT_9867) or (THAPSDRAFT_33911) or (THAPSDRAFT_263997 and THAPSDRAFT_263994)

10. 3-oxo-cerotoyl-CoA synthase (RXN-13296)
   malonyl-CoA + lignoceroyl-CoA + H+ → 3-oxocerotoyl-CoA + CO2 + CoA  (cytosol)
   Genes: (THAPSDRAFT_263707) or (THAPSDRAFT_3741) or (THAPSDRAFT_22362) or (THAPSDRAFT_728) or (THAPS_23386) or (THAPSDRAFT_93)

11. 3-oxo-cerotoyl-CoA reductase (RXN-13301)
   3-oxocerotoyl-CoA + NADPH + H+ → (3R)-3-hydroxycerotoyl-CoA + NADP+  (cytosol)
   Genes: (THAPSDRAFT_22650) or (THAPS_35459)

12. trans-cerot-2-enoyl-CoA reductase (RXN-13309)
   trans-cerot-2-enoyl-CoA + NADPH + H+ → cerotoyl-CoA + NADP+  (cytosol)
   Genes: (THAPSDRAFT_9867) or (THAPSDRAFT_33911) or (THAPSDRAFT_263997 and THAPSDRAFT_263994)

Genes: THAPSDRAFT_728, THAPSDRAFT_263707, THAPSDRAFT_3741, THAPS_23386, THAPSDRAFT_22362, THAPSDRAFT_93, THAPS_35459, THAPSDRAFT_22650, THAPSDRAFT_33911, THAPSDRAFT_9867, THAPSDRAFT_263997, THAPSDRAFT_263994